Transport in Lactonifactor longoviformis DSM 17459
Subsystem of EMBL GEMs Lactonifactor longoviformis DSM 17459, a genome-scale metabolic model of Lactonifactor longoviformis DSM 17459. It holds 75 reactions and 100 genes.
The model file names no subsystems; reactions are grouped by the subsystem or pathway that their identifiers have in BiGG, VMH, KEGG or MetaCyc, so a group may be only a fragment of its pathway.

1. 2 Phosphoglycolate transport inout via proton symport (2PGLYCt6)
   H+ [extracellular space] + 2-Phosphoglycolate [extracellular space] <=> 2-Phosphoglycolate [cytosol] + H+ [cytosol]

2. 5 Methylthio D ribose transport inout via proton symport (5MTRt2)
   5-Methylthio-D-ribose [extracellular space] + H+ [extracellular space] <=> 5-Methylthio-D-ribose [cytosol] + H+ [cytosol]

3. L arabinitol transport via passive diffusion (ABTt_1)
   L Arabinitol [extracellular space] <=> L Arabinitol [cytosol]

4. L-arabinose transport via ABC system (ARBabc), EC 3.6.3.17
   ATP [cytosol] + H2O [cytosol] + L-Arabinose [extracellular space] => ADP [cytosol] + L-Arabinose [cytosol] + H+ [cytosol] + Phosphate [cytosol]
   Genes: WP_072849065.1 and WP_072850441.1 and WP_072851753.1

5. L-arabinose transport via proton symport (ARBt2r)
   L-Arabinose [extracellular space] + H+ [extracellular space] <=> L-Arabinose [cytosol] + H+ [cytosol]
   Genes: WP_084067851.1

6. R R  butanediol transport (BTDt_RR)
   R R 2 3 Butanediol [cytosol] <=> R R 2 3 Butanediol [extracellular space]

7. Butanesulfonate transport via ABC system (BUTSabc)
   ATP [cytosol] + H2O [cytosol] + Butanesulfonate [extracellular space] => ADP [cytosol] + H+ [cytosol] + Phosphate [cytosol] + Butanesulfonate [cytosol]

8. Calcium efflux  via ABC system (CA2abc1), EC 3.6.3, 3.6.3.8
   ATP [cytosol] + Calcium [cytosol] + H2O [cytosol] => ADP [cytosol] + H+ [cytosol] + Phosphate [cytosol] + Calcium [extracellular space]
   Genes: WP_072854579.1

9. Cadmium transport out via ABC system (CD2abc1), EC 3.6.3.46
   ATP [cytosol] + Cadmium [cytosol] + H2O [cytosol] => ADP [cytosol] + H+ [cytosol] + Phosphate [cytosol] + Cadmium [extracellular space]
   Genes: WP_072851057.1 or WP_084067523.1

10. Oligo-cellulose (6) transport via ABC system (CEL6abc)
   ATP [cytosol] + H2O [cytosol] + Cellulose (n=6 repeating units) [extracellular space] => ADP [cytosol] + H+ [cytosol] + Phosphate [cytosol] + Cellulose (n=6 repeating units) [cytosol]

11. Citrate transport in via Mn complex (CITt11)
   Citrate [extracellular space] + H+ [extracellular space] + Mn2+ [extracellular space] => Citrate [cytosol] + H+ [cytosol] + Mn2+ [cytosol]

12. Cobalt transport via ABC system (COabc)
   ATP [cytosol] + H2O [cytosol] + Co2+ [extracellular space] => ADP [cytosol] + Co2+ [cytosol] + H+ [cytosol] + Phosphate [cytosol]
   Genes: (WP_072853525.1 and WP_072853527.1 and WP_072853529.1) or (WP_072854551.1 and WP_072854552.1 and WP_072854553.1)

13. COAt
   CoA [extracellular space] <=> CoA [cytosol]

14. Cytosine transport in via proton symport (CSNt2)
   Cytosine [extracellular space] + H+ [extracellular space] => Cytosine [cytosol] + H+ [cytosol]
   Genes: WP_072851784.1

15. Copper export via ATPase (Cut1), EC 3.6.3.4
   ATP [cytosol] + Cu2+ [cytosol] + H2O [cytosol] => ADP [cytosol] + H+ [cytosol] + Phosphate [cytosol] + Cu2+ [extracellular space]
   Genes: WP_072848722.1

16. D-alanine transport via proton symport (DALAt2r)
   D-Alanine [extracellular space] + H+ [extracellular space] <=> D-Alanine [cytosol] + H+ [cytosol]
   Genes: WP_072848717.1 or WP_072849291.1 or WP_072854742.1

17. Dodecanoate transport via proton symport (DDCAt2pp)
   Dodecanoate (n-C12:0) [periplasm] + H+ [periplasm] => Dodecanoate (n-C12:0) [cytosol] + H+ [cytosol]

18. Dextrin transport in via proton symport (DEXTRINt2)
   H+ [extracellular space] + Dextrin [extracellular space] => H+ [cytosol] + Dextrin [cytosol]

19. D-serine transport via proton symport (DSERt2)
   H+ [extracellular space] + D-Serine [extracellular space] <=> H+ [cytosol] + D-Serine [cytosol]
   Genes: WP_072849291.1

20. Ethanolamine transport inout via proton symport (ETHAt6)
   Ethanolamine [extracellular space] + H+ [extracellular space] => Ethanolamine [cytosol] + H+ [cytosol]
   Genes: WP_072849846.1

21. Iron (II) transport via ABC system (FE2abc)
   ATP [cytosol] + H2O [cytosol] + Fe2+ [extracellular space] => ADP [cytosol] + Fe2+ [cytosol] + H+ [cytosol] + Phosphate [cytosol]
   Genes: WP_072851402.1 or WP_072852554.1 or WP_072853604.1 or (WP_072848201.1 and WP_072852554.1) or (WP_072851900.1 and WP_072851902.1)

22. Iron (III) transport via ABC system (FE3abc), EC 3.6.3.30
   ATP [cytosol] + H2O [cytosol] + Fe3+ [extracellular space] => ADP [cytosol] + Fe3+ [cytosol] + H+ [cytosol] + Phosphate [cytosol]
   Genes: WP_072854336.1 and WP_072854337.1 and WP_084068118.1

23. D-fructose transport via PEP:Pyr PTS (FRUpts)
   Phosphoenolpyruvate [cytosol] + D-Fructose [extracellular space] => D-Fructose 1-phosphate [cytosol] + Pyruvate [cytosol]
   Genes: WP_084068133.1 or (WP_072849255.1 and WP_084068132.1 and WP_084068133.1)

24. Fumarate reversible transport via symport (FUMt2r)
   Fumarate [extracellular space] + H+ [extracellular space] <=> Fumarate [cytosol] + H+ [cytosol]
   Genes: WP_072853091.1

25. D-galactonate transport via proton symport, reversible (GALCTNt2r)
   D-Galactonate [extracellular space] + H+ [extracellular space] <=> D-Galactonate [cytosol] + H+ [cytosol]

26. Galactitol transport via PEP:Pyr PTS (GALTpts)
   Phosphoenolpyruvate [cytosol] + Galactitol [extracellular space] => Galactitol 1-phosphate [cytosol] + Pyruvate [cytosol]
   Genes: WP_072854400.1 and WP_072854412.1 and WP_084068135.1

27. D-gluconate transport via proton symport, reversible (GLCNt2r)
   D-Gluconate [extracellular space] + H+ [extracellular space] <=> D-Gluconate [cytosol] + H+ [cytosol]
   Genes: WP_072850862.1 or WP_084067601.1

28. L-glutamate transport via ABC system (GLUabc), EC 3.6.3.21
   ATP [cytosol] + H2O [cytosol] + L-Glutamate [extracellular space] => ADP [cytosol] + L-Glutamate [cytosol] + H+ [cytosol] + Phosphate [cytosol]
   Genes: WP_072849898.1 and WP_072849900.1

29. L glutamate transport via proton symport  reversible (GLUt2r)
   L-Glutamate [extracellular space] + H+ [extracellular space] <=> L-Glutamate [cytosol] + H+ [cytosol]
   Genes: WP_072848084.1

30. Na+/glutamate symport (GLUt4)
   L-Glutamate [extracellular space] + Sodium [extracellular space] => L-Glutamate [cytosol] + Sodium [cytosol]
   Genes: WP_072848084.1

31. Glycine betaine transport via proton symport, reversible (GLYBt2r)
   Glycine betaine [extracellular space] + H+ [extracellular space] <=> Glycine betaine [cytosol] + H+ [cytosol]
   Genes: WP_072849587.1

32. Sn-Glycerol 3-phosphate transport via ABC system (GLYC3Pabc), EC 3.6.3.20
   ATP [cytosol] + H2O [cytosol] + Glycerol 3-phosphate [extracellular space] => ADP [cytosol] + Glycerol 3-phosphate [cytosol] + H+ [cytosol] + Phosphate [cytosol]
   Genes: WP_072849065.1 and WP_072851753.1 and WP_084067870.1

33. Hexadecanoate transport via proton symport (HDCAt2pp)
   H+ [periplasm] + Hexadecanoate (n-C16:0) [periplasm] => H+ [cytosol] + Hexadecanoate (n-C16:0) [cytosol]
   Genes: WP_072848795.1

34. Indoleacetaldehyde transport  extracellular (ID3ACALDt)
   Indole 3 acetaldehyde [cytosol] <=> Indole 3 acetaldehyde [extracellular space]

35. L isoleucine reversible transport via proton symport (ILEt2r)
   H+ [extracellular space] + L-Isoleucine [extracellular space] <=> H+ [cytosol] + L-Isoleucine [cytosol]
   Genes: WP_072854466.1 and WP_072854467.1

36. Inosine transport in via proton symport (INSt2)
   H+ [extracellular space] + Inosine [extracellular space] => H+ [cytosol] + Inosine [cytosol]

37. Lactose transport via ABC system (import) (LCTSabc)
   ATP [cytosol] + H2O [cytosol] + Lactose [extracellular space] => ADP [cytosol] + H+ [cytosol] + Lactose [cytosol] + Phosphate [cytosol]
   Genes: WP_072850511.1 and WP_072851749.1 and WP_084067879.1

38. L leucine reversible transport via proton symport (LEUt2r)
   H+ [extracellular space] + L-Leucine [extracellular space] <=> H+ [cytosol] + L-Leucine [cytosol]
   Genes: WP_072854466.1 and WP_072854467.1

39. Malate HNa lactate antiporter (MALt10)
   L-Lactate [cytosol] + Sodium [cytosol] + 2 H+ [extracellular space] + L-Malate [extracellular space] => 2 H+ [cytosol] + L-Malate [cytosol] + L-Lactate [extracellular space] + Sodium [extracellular space]
   Genes: WP_072849582.1

40. L malate reversible transport via proton symport (MALt2r)
   H+ [extracellular space] + L-Malate [extracellular space] <=> H+ [cytosol] + L-Malate [cytosol]
   Genes: WP_072853091.1

41. Maltose transport via ABC system (MALTabc), EC 3.6.3.19
   ATP [cytosol] + H2O [cytosol] + Maltose [extracellular space] => ADP [cytosol] + H+ [cytosol] + Maltose [cytosol] + Phosphate [cytosol]
   Genes: (WP_072849489.1 and WP_072850509.1 and WP_084067873.1) or (WP_072851730.1 and WP_072851734.1 and WP_072851981.1)

42. MALTHPabc
   ATP [cytosol] + H2O [cytosol] + Maltoheptaose [extracellular space] => ADP [cytosol] + H+ [cytosol] + Maltoheptaose [cytosol] + Phosphate [cytosol]

43. MAN1P transport inout via proton symport (MAN1Pt6)
   H+ [extracellular space] + D-Mannose 1-phosphate [extracellular space] <=> H+ [cytosol] + D-Mannose 1-phosphate [cytosol]

44. D-mannose transport via PEP:Pyr PTS (MANpts)
   Phosphoenolpyruvate [cytosol] + D-Mannose [extracellular space] => D-Mannose 6-phosphate [cytosol] + Pyruvate [cytosol]
   Genes: WP_084068133.1

45. Mannotetraose transport via ABC transporter (MANTTRabc)
   ATP [cytosol] + H2O [cytosol] + Mannotetraose [extracellular space] => ADP [cytosol] + H+ [cytosol] + Phosphate [cytosol] + Mannotetraose [cytosol]

46. Magnesium transport via ABC system (MG2abc), EC 3.6.3.2
   ATP [cytosol] + H2O [cytosol] + Magnesium [extracellular space] => ADP [cytosol] + H+ [cytosol] + Magnesium [cytosol] + Phosphate [cytosol]
   Genes: WP_072848480.1

47. Magnesium transport in/out via permease (no H+) (MGt5)
   Magnesium [extracellular space] => Magnesium [cytosol]
   Genes: WP_084067819.1

48. Molybdate transport via ABC system (MOBDabc), EC 3.6.3.29
   ATP [cytosol] + H2O [cytosol] + Molybdate [extracellular space] => ADP [cytosol] + H+ [cytosol] + Molybdate [cytosol] + Phosphate [cytosol]
   Genes: WP_072854246.1 and WP_072854247.1 and WP_072854248.1

49. Ammonia ireversible transport (periplasm) (NH4tpp_1)
   H+ [periplasm] + Ammonium [periplasm] => H+ [cytosol] + Ammonium [cytosol]
   Genes: WP_072849183.1

50. O-antigen unit (O5) translocase (OAO5t3pp)
   H+ [periplasm] + Undecaprenyl diphosphate galactose-rhamnose-mannose-abequose-acetyl [cytosol] => H+ [cytosol] + Undecaprenyl diphosphate galactose-rhamnose-mannose-abequose-acetyl [periplasm]

51. O-antigen unit (O5) translocase (OAO5t3ex)
   Undecaprenyl diphosphate galactose-rhamnose-mannose-abequose-acetyl [periplasm] => Undecaprenyl diphosphate galactose-rhamnose-mannose-abequose-acetyl [extracellular space]

52. Octadecanoate transport via proton symport (OCDCAt2pp)
   H+ [periplasm] + Octadecanoate (n-C18:0) [periplasm] => H+ [cytosol] + Octadecanoate (n-C18:0) [cytosol]

53. Ornithine transport in via proton symport (ORNt2)
   H+ [extracellular space] + L Ornithine [extracellular space] => H+ [cytosol] + L Ornithine [cytosol]

54. Oxalate transport in via proton symport (OXAt)
   H+ [extracellular space] + Oxalate [extracellular space] => H+ [cytosol] + Oxalate [cytosol]

55. PACt2r
   H+ [extracellular space] + Phenylacetic acid [extracellular space] <=> H+ [cytosol] + Phenylacetic acid [cytosol]

56. Phosphate transport via ABC system (PIabc), EC 3.6.3.27
   ATP [cytosol] + H2O [cytosol] + Phosphate [extracellular space] => ADP [cytosol] + H+ [cytosol] + 2 Phosphate [cytosol]
   Genes: WP_072848358.1 or (WP_072848358.1 and WP_072848359.1 and WP_072848361.1 and WP_072848747.1)

57. Phosphate transport in/out via three Na+ symporter (PIt7)
   3 Sodium [extracellular space] + Phosphate [extracellular space] => 3 Sodium [cytosol] + Phosphate [cytosol]
   Genes: WP_072854491.1

58. Putrescine transport via ABC system (PTRCabc), EC 3.6.3.31
   ATP [cytosol] + H2O [cytosol] + Putrescine [extracellular space] => ADP [cytosol] + H+ [cytosol] + Phosphate [cytosol] + Putrescine [cytosol]
   Genes: WP_072848421.1 and WP_072849814.1 and WP_072849816.1 and WP_072849819.1

59. Raffinose transport in via proton symport (RAFFINt2)
   H+ [extracellular space] + Raffinose [extracellular space] => H+ [cytosol] + Raffinose [cytosol]

60. Riboflavin transport in via proton symport (RIBFLVt2)
   H+ [extracellular space] + Riboflavin [extracellular space] => H+ [cytosol] + Riboflavin [cytosol]
   Genes: WP_072849728.1

61. Ferredoxin:NAD oxidoreductase ( 2 protons traslocation) (RNF)
   3 H+ [cytosol] + NAD+ [cytosol] + Ferredoxin (reduced form 4:2) [cytosol] => NADH [cytosol] + 2 H+ [extracellular space] + Ferredoxin (oxidized form 4:2) [cytosol]
   Genes: WP_072849478.1 and WP_072850882.1 and WP_072850884.1 and WP_072850886.1 and WP_072850888.1 and WP_072850890.1

62. Sulfate transport in via proton symport (SO4t2)
   H+ [extracellular space] + Sulfate [extracellular space] => H+ [cytosol] + Sulfate [cytosol]
   Genes: WP_084067696.1

63. Spermidine transport via ABC system (SPMDabc), EC 3.6.3.31
   ATP [cytosol] + H2O [cytosol] + Spermidine [extracellular space] => ADP [cytosol] + H+ [cytosol] + Phosphate [cytosol] + Spermidine [cytosol]
   Genes: WP_072848421.1 and WP_072849814.1 and WP_072849816.1 and WP_072849819.1

64. Sulfur diffusion (St)
   Sulfur [extracellular space] <=> Sulfur [cytosol]
   Genes: none (spontaneous)

65. Trehalose transport via PEP:Pyr PTS (TREpts), EC 2.7.1.69
   Phosphoenolpyruvate [cytosol] + Trehalose [extracellular space] => Pyruvate [cytosol] + Alpha,alpha'-Trehalose 6-phosphate [cytosol]

66. Uracil transport in via proton symport (URAt2)
   H+ [extracellular space] + Uracil [extracellular space] => H+ [cytosol] + Uracil [cytosol]
   Genes: WP_072850451.1

67. Urate permease (URATEt_1)
   H+ [extracellular space] + Urate [extracellular space] <=> H+ [cytosol] + Urate [cytosol]
   Genes: WP_084067974.1

68. L valine reversible transport via proton symport (VALt2r)
   H+ [extracellular space] + L-Valine [extracellular space] <=> H+ [cytosol] + L-Valine [cytosol]
   Genes: WP_072854466.1 and WP_072854467.1

69. Xanthine transport in via proton symport (XANt2)
   H+ [extracellular space] + Xanthine [extracellular space] => H+ [cytosol] + Xanthine [cytosol]
   Genes: WP_072854328.1 or WP_084067974.1

70. D-xylose transport via ABC system (XYLabc)
   ATP [cytosol] + H2O [cytosol] + D-Xylose [extracellular space] => ADP [cytosol] + H+ [cytosol] + Phosphate [cytosol] + D-Xylose [cytosol]
   Genes: (WP_072848900.1 and WP_072852348.1 and WP_072852352.1) or (WP_072854145.1 and WP_072854378.1 and WP_072854727.1)

71. Zinc transport via ABC system (ZNabc), EC 3.6.3.5
   ATP [cytosol] + H2O [cytosol] + Zinc [extracellular space] => ADP [cytosol] + H+ [cytosol] + Phosphate [cytosol] + Zinc [cytosol]

72. Nitrite transport in via proton symport, reversible (NO2t2r)
   H+ [extracellular space] + Nitrite [extracellular space] <=> H+ [cytosol] + Nitrite [cytosol]
   Genes: WP_072852492.1

73. Nitrite transport out via proton antiport (NO2t3)
   Nitrite [cytosol] + H+ [extracellular space] => H+ [cytosol] + Nitrite [extracellular space]
   Genes: WP_072852492.1

74. D-ribose transport via ABC system (RIBabc), EC 3.6.3.17
   ATP [cytosol] + H2O [cytosol] + D-Ribose [extracellular space] => ADP [cytosol] + H+ [cytosol] + Phosphate [cytosol] + D-Ribose [cytosol]
   Genes: (WP_072850547.1 and WP_072851629.1 and WP_084068057.1) or (WP_072848724.1 and WP_072848725.1 and WP_072848726.1 and WP_072848779.1) or (WP_072851345.1 and WP_072851347.1 and WP_072851349.1 and WP_072851352.1) or (WP_072851345.1 and WP_072851352.1 and WP_072853220.1 and WP_084068057.1)

75. D ribose transport out via ABC system (RIBabc1)
   ATP [cytosol] + H2O [cytosol] + D-Ribose [cytosol] => ADP [cytosol] + H+ [cytosol] + Phosphate [cytosol] + D-Ribose [extracellular space]
   Genes: WP_072851345.1 and WP_072851347.1 and WP_072851349.1 and WP_072851352.1